A KEGG organism pathway
Organism: Rhodococcus pyridinivorans TG9 (Prokaryotes > Bacteria > Actinomycetota > Rhodococcus)
The steps and any description are KEGG's general ones. This genome's genes are matched to them by orthology.

Reactions
- 2-Chloromaleylacetate => 2-Maleylacetate. 2-Chloromaleylacetate + NADH <=> 2-Maleylacetate + NAD+ + Cl- (R05355, EC 1.3.1.32). Catalysed by maleylacetate reductase: CEJ39_07955, CEJ39_21870.
- Benzene-1,2,4-triol => 2-Maleylacetate. Benzene-1,2,4-triol + Oxygen <=> 2-Maleylacetate (R03891, EC 1.13.11.37). Catalysed by hydroxyquinol 1,2-dioxygenase: CEJ39_21865.
- 2,5-Dichloro-carboxymethylenebut-2-en-4-olide => 2,5-Dichloro-4-oxohex-2-enedioate. 2,5-Dichloro-carboxymethylenebut-2-en-4-olide + H2O <=> 2,5-Dichloro-4-oxohex-2-enedioate (R06835, EC 3.1.1.45). Catalysed by carboxymethylenebutenolidase: CEJ39_22740.
- 2,5-Dichloro-4-oxohex-2-enedioate => 2-Chloro-3-oxoadipate. 2,5-Dichloro-4-oxohex-2-enedioate + 2 NADH + 2 H+ <=> 2-Chloro-3-oxoadipate + Hydrochloric acid + 2 NAD+ (R06848, EC 1.3.1.32). Catalysed by maleylacetate reductase: CEJ39_07955, CEJ39_21870.
- Chloroacetic acid => Glycolate. Chloroacetic acid + H2O <=> Glycolate + Hydrochloric acid (R05287, EC 3.8.1.2, 3.8.1.3). Catalysed by 2-haloacid dehalogenase: CEJ39_21330; haloacetate dehalogenase: CEJ39_01820, CEJ39_14295.
- cis-2-Chloro-4-carboxymethylenebut-2-en-1,4-olide => 2-Chloromaleylacetate. cis-2-Chloro-4-carboxymethylenebut-2-en-1,4-olide + H2O <=> 2-Chloromaleylacetate (R05511, EC 3.1.1.45). Catalysed by carboxymethylenebutenolidase: CEJ39_22740.
- trans-4-Carboxymethylenebut-2-en-4-olide => 2-Maleylacetate. trans-4-Carboxymethylenebut-2-en-4-olide + H2O <=> 2-Maleylacetate (R06838, EC 3.1.1.45). Catalysed by carboxymethylenebutenolidase: CEJ39_22740.
- 4-Chlorocatechol => 3-Chloro-cis,cis-muconate. 4-Chlorocatechol + Oxygen <=> 3-Chloro-cis,cis-muconate (R04258, EC 1.13.11.1). Catalysed by catechol 1,2-dioxygenase: catA (CEJ39_00920).
- cis-4-Carboxymethylenebut-2-en-4-olide => 2-Maleylacetate. cis-4-Carboxymethylenebut-2-en-4-olide + H2O <=> 2-Maleylacetate (R03893, EC 3.1.1.45). Catalysed by carboxymethylenebutenolidase: CEJ39_22740.
- 3-Chloro-cis,cis-muconate => Protoanemonin. 3-Chloro-cis,cis-muconate <=> Protoanemonin + Hydrochloric acid + CO2 (R05390, EC 5.5.1.1). Catalysed by muconate cycloisomerase: CEJ39_00915.
- Protoanemonin => cis-Acetylacrylate. Protoanemonin + H2O <=> cis-Acetylacrylate (R05510, EC 3.1.1.45). Catalysed by carboxymethylenebutenolidase: CEJ39_22740.
- Tetrachlorocatechol => Tetrachloro-cis,cis-muconate. Tetrachlorocatechol + Oxygen <=> Tetrachloro-cis,cis-muconate (R09134, EC 1.13.11.1). Catalysed by catechol 1,2-dioxygenase: catA.
- 2,3,5-Trichlorodienelactone => 2,3,5-Trichloromaleylacetate. 2,3,5-Trichlorodienelactone + H2O <=> 2,3,5-Trichloromaleylacetate (R09136, EC 3.1.1.45). Catalysed by carboxymethylenebutenolidase: CEJ39_22740.
- 2,3,5-Trichloromaleylacetate => 2,4-Dichloro-3-oxoadipate. 2,3,5-Trichloromaleylacetate + 2 NADH + 2 H+ <=> 2,4-Dichloro-3-oxoadipate + 2 NAD+ + Hydrochloric acid (R09137, EC 1.3.1.32). Catalysed by maleylacetate reductase: CEJ39_07955, CEJ39_21870.
- 2,3,5-Trichloromaleylacetate => 2,4-Dichloro-3-oxoadipate. 2,3,5-Trichloromaleylacetate + 2 NADPH + 2 H+ <=> 2,4-Dichloro-3-oxoadipate + 2 NADP+ + Hydrochloric acid (R09138, EC 1.3.1.32). Catalysed by maleylacetate reductase: CEJ39_07955, CEJ39_21870.

The pathway described above: Chlorocyclohexane and chlorobenzene degradation - Rhodococcus pyridinivorans TG9
KEGG pathway rby00361
Class: Metabolism > Xenobiotics biodegradation and metabolism
